Carbohydrate Metabolism in an organism or community that the file does not name
Subsystem of GCF_964251825.1 (pascalaldo/bigg_models_data), a genome-scale metabolic model of an organism or community that the file does not name. It holds 8 reactions and 9 genes.
The model file names no subsystems; reactions are grouped by the subsystem or pathway that their identifiers have in BiGG, VMH, KEGG or MetaCyc, so a group may be only a fragment of its pathway.

1. 6-phospho-beta-galactosidase
   H2O + Lactose-6-phosphate <-> D-Galactose 6-phosphate + Beta-D-Glucose  (cytosol)
   Genes: CLOINNGCF_964251825_17360

2. Arbutin 6-phosphate glucohydrolase
   Arbutin 6-phosphate + H2O -> Beta D glucose 6 phosphate + Hydroquinone  (cytosol)
   Genes: CLOINNGCF_964251825_01920

3. Arabino-3-hexulose-6-P Isomerase
   D-Fructose 6-phosphate -> Arabino-3-hexulose-6-P  (cytosol)
   Genes: CLOINNGCF_964251825_15585

4. Ribulose-5-P Synthetase
   Arabino-3-hexulose-6-P -> Formaldehyde + D-Ribulose 5-phosphate  (cytosol)
   Genes: CLOINNGCF_964251825_08295

5. N-acetyl-D-mannosamine kinase
   N-Acetyl-D-mannosamine + ATP -> N-Acetyl-D-mannosamine 6-phosphate + ADP + H+  (cytosol)
   Genes: CLOINNGCF_964251825_14155

6. Aldose 1-epimerase, EC 5.1.3.3
   Alpha D-glucose <-> D-Glucose  (cytosol)
   Genes: CLOINNGCF_964251825_15295

7. Phosphoglycolate phosphatase
   2-Phosphoglycolate + H2O -> Glycolate + Phosphate  (cytosol)
   Genes: CLOINNGCF_964251825_09755 or CLOINNGCF_964251825_18520

8. Ribokinase reversible
   ATP + D-Ribose -> ADP + Alpha-D-Ribose 5-phosphate + H+  (cytosol)
   Genes: CLOINNGCF_964251825_04045

Genes: CLOINNGCF_964251825_17360, CLOINNGCF_964251825_01920, CLOINNGCF_964251825_15585, CLOINNGCF_964251825_14155, CLOINNGCF_964251825_15295, CLOINNGCF_964251825_09755, CLOINNGCF_964251825_18520, CLOINNGCF_964251825_04045, CLOINNGCF_964251825_08295